Transport, Outer Membrane Porin in an organism or community that the file does not name
Subsystem of JB_bin_11_pep (JianfengLiu1/Biohydrogen_GEMs_iMeta), a genome-scale metabolic model of an organism or community that the file does not name. It holds 34 reactions.
The model file names no subsystems; reactions are grouped by the subsystem or pathway that their identifiers have in BiGG, VMH, KEGG or MetaCyc, so a group may be only a fragment of its pathway.

1. Meso-2,6-Diaminoheptanedioate transport via diffusion (extracellular to periplasm)
   Meso-2,6-Diaminoheptanedioate [extracellular space] <-> Meso-2,6-Diaminoheptanedioate [periplasm]
   MetaNetX MNXR94741

2. Adenine transport via diffusion (extracellular to periplasm)
   Adenine [extracellular space] <-> Adenine [periplasm]
   MetaNetX MNXR95445

3. GlcNAc-anhMurNAc transport via diffusion (extracellular to periplasm)
   N-Acetyl-D-glucosamine(anhydrous)N-Acetylmuramic acid [extracellular space] <-> N-Acetyl-D-glucosamine(anhydrous)N-Acetylmuramic acid [periplasm]
   MetaNetX MNXR95839

4. L-asparagine transport via diffusion (extracellular to periplasm)
   L-Asparagine [extracellular space] <-> L-Asparagine [periplasm]
   MetaNetX MNXR96069

5. Cadmium (Cd+2) transport via diffusion (extracellular to periplasm)
   Cadmium [extracellular space] <-> Cadmium [periplasm]
   Rhea 28707, 28708; MetaNetX MNXR96499

6. Cellobiose transport transport via diffusion extracellular to periplasm
   Cellobiose [extracellular space] <-> Cellobiose [periplasm]
   MetaNetX MNXR96760

7. Chloramphenicol transport via diffusion (extracellular to periplasm)
   Chloramphenicol [extracellular space] <-> Chloramphenicol [periplasm]
   Rhea 35287, 35288; MetaNetX MNXR96808

8. CO2 transport via diffusion (extracellular to periplasm)
   CO2 [extracellular space] <-> CO2 [periplasm]
   Genes: none (spontaneous)
   MetaNetX MNXR96810

9. Cobalt (Co+2) transport via diffusion (extracellular to periplasm)
   Co2+ [extracellular space] <-> Co2+ [periplasm]
   Rhea 28578, 28579; MetaNetX MNXR96821

10. Doxorubicin transport via diffusion (extracellular to periplasm)
   Doxorubicin [extracellular space] <-> Doxorubicin [periplasm]
   Rhea 35079, 35080; MetaNetX MNXR97760

11. Deoxyribose transport via diffusion extracellular to periplasm
   Deoxyribose [extracellular space] <-> Deoxyribose [periplasm]
   MetaNetX MNXR97783

12. D-fructose transport via diffusion (extracellular to periplasm)
   D-Fructose [extracellular space] <-> D-Fructose [periplasm]
   MetaNetX MNXR99663

13. L-fucose transport via diffusion (extracellular to periplasm)
   L-Fucose [extracellular space] <-> L-Fucose [periplasm]
   MetaNetX MNXR99704

14. Fusidic acid transport via diffusion (extracellular to periplasm)
   Fusidic acid [extracellular space] <-> Fusidic acid [periplasm]
   Rhea 35103, 35104; MetaNetX MNXR99717

15. D-galactose transport via diffusion (extracellular to periplasm)
   D-Galactose [extracellular space] <-> D-Galactose [periplasm]
   Rhea 34915, 34916; MetaNetX MNXR100025

16. D-glucuronate 1-phosphate transport via diffusion (extracellular to periplasm)
   D-Glucuronate 1-phosphate [extracellular space] <-> D-Glucuronate 1-phosphate [periplasm]
   MetaNetX MNXR100231

17. Glutathione transport via diffusion (extracellular to periplasm)
   Reduced glutathione [extracellular space] <-> Reduced glutathione [periplasm]
   MetaNetX MNXR100449

18. H2O transport via diffusion (extracellular to periplasm)
   H2O [extracellular space] <-> H2O [periplasm]
   Genes: none (spontaneous)
   Rhea 29667, 29668; MetaNetX MNXR98641

19. Hexanoate transport via diffusion (extracellular to periplasm)
   Hexanoate (n-C6:0) [extracellular space] <-> Hexanoate (n-C6:0) [periplasm]
   MetaNetX MNXR100750

20. Indole transport via diffusion (extracellular to periplasm)
   Indole [extracellular space] <-> Indole [periplasm]
   MetaNetX MNXR100836

21. Lactose transport via diffusion (extracellular to periplasm)
   Lactose [extracellular space] <-> Lactose [periplasm]
   MetaNetX MNXR101027

22. Malate transport via diffusion (extracellular to periplasm)
   L-Malate [extracellular space] <-> L-Malate [periplasm]
   MetaNetX MNXR101367

23. Methanol transport via diffusion (extracellular to periplasm)
   Methanol [extracellular space] <-> Methanol [periplasm]
   Genes: none (spontaneous)
   Rhea 34871, 34872; MetaNetX MNXR101464

24. D-methionine transport via diffusion (extracellular to periplasm)
   D-Methionine [extracellular space] <-> D-Methionine [periplasm]
   Rhea 34911, 34912; MetaNetX MNXR101473

25. L-methionine transport via diffusion (extracellular to periplasm)
   L-Methionine [extracellular space] <-> L-Methionine [periplasm]
   MetaNetX MNXR101493

26. Magnesium (Mg+2) transport via diffusion (extracellular to periplasm)
   Magnesium [extracellular space] <-> Magnesium [periplasm]
   Rhea 29827, 29828; MetaNetX MNXR101507

27. Ammonia transport via diffusion (extracellular to periplasm)
   Ammonium [extracellular space] <-> Ammonium [periplasm]
   Genes: none (spontaneous)
   Rhea 28747, 28748; MetaNetX MNXR101950

28. Oxygen transport via diffusion (extracellular to periplasm)
   O2 [extracellular space] <-> O2 [periplasm]
   Genes: none (spontaneous)
   MetaNetX MNXR102090

29. Sulfite transport via diffusion (extracellular to periplasm)
   Sulfite [extracellular space] <-> Sulfite [periplasm]
   MetaNetX MNXR104460

30. Sulfate transport via diffusion (extracellular to periplasm)
   Sulfate [extracellular space] <-> Sulfate [periplasm]
   Rhea 34983, 34984; MetaNetX MNXR104469

31. Tetracycline transport via diffusion (extracellular to periplasm)
   Tetracycline [extracellular space] <-> Tetracycline [periplasm]
   Rhea 35239, 35240; MetaNetX MNXR104976

32. UDP-N-acetyl-D-glucosamine transport via diffusion (extracellular to periplasm)
   UDP-N-acetyl-D-glucosamine [extracellular space] <-> UDP-N-acetyl-D-glucosamine [periplasm]
   MetaNetX MNXR105021

33. UMP transport via diffusion (extracellular to periplasm)
   UMP [extracellular space] <-> UMP [periplasm]
   Rhea 27926, 27927; MetaNetX MNXR105127

34. Xanthine transport via diffusion (extracellular to periplasm)
   Xanthine [extracellular space] <-> Xanthine [periplasm]
   MetaNetX MNXR105226